One subsystem of Lactobacillus plantarum subsp. plantarum strain wikim18 (Tjmoutinho/Lactobacillus), a genome-scale metabolic model of Lactiplantibacillus plantarum subsp. plantarum: 16 reactions and 3 genes.
The model file names no subsystems; reactions are grouped by the subsystem or pathway that their identifiers have in BiGG, VMH, KEGG or MetaCyc, so a group may be only a fragment of its pathway.

- ATP + L-Glutamate + tRNA-Glu => PPi + AMP + H+ + L-Glutamyl-tRNA-Glu in the cytosol. L-Glutamate:tRNA(Glu) ligase (AMP-forming) (EC 6.1.1.17, 6.1.1.24), encoded by 337330_._6_._peg_._1964.
- 2 H+ + Cobalt-precorrin 8 <=> Cobyrinate in the cytosol. precorrin-8X methylmutase (EC 5.4.1.2, 5.4.99.60), encoded by 337330_._6_._peg_._999.
- 3 H+ + Precorrin 8 <=> Hydrogenobyrinate in the cytosol. Precorrin 8X 11,12-methylmutase (EC 5.4.1.2, 5.4.99.61), encoded by 337330_._6_._peg_._999.
- Protoporphyrin + Fe2+ <=> Heme + 2 H+ in the cytosol. protoheme ferro-lyase (protoporphyrin-forming) (EC 4.99.1.1), encoded by 337330_._6_._peg_._2686.
- ATP + H+ + Cobinamide => Triphosphate + Adenosyl cobinamide in the cytosol. ATP:cobinamide Cobeta-adenosyltransferase (EC 2.5.1.17), no gene assigned.
- GTP + Adenosyl cobinamide => GDP + H+ + Adenosyl cobinamide phosphate in the cytosol. rxn04413 (EC 2.7.1.156), no gene assigned.
- GTP + Adenosyl cobinamide phosphate => PPi + H+ + Adenosylcobinamide-GDP in the cytosol. Adenosyl cobinamide phosphate guanyltransferase (EC 2.7.7.62), no gene assigned.
- alpha-Ribazole + Adenosylcobinamide-GDP => H+ + GMP + Calomide in the cytosol. Adenosylcobalamin 5'-phosphate synthase (EC 2.7.8.26), no gene assigned.
- 6 H2O + 2 Protoporphyrin => 3 O2 + 2 ProtoporphyrinogenIX in the cytosol. Protoporphyrinogen-IX:oxygen oxidoreductase (EC 1.3.3.4), no gene assigned.
- 2 H2O + 2 CO2 + ProtoporphyrinogenIX => O2 + 2 H+ + CoproporphyrinogenIII in the cytosol. Coproporphyrinogen:oxygen oxidoreductase(decarboxylating) (EC 1.3.3.3), no gene assigned.
- 4 CO2 + CoproporphyrinogenIII => 4 H+ + UroporphyrinogenIII in the cytosol. Uroporphyrinogen-III carboxy-lyase (EC 4.1.1.37), no gene assigned.
- 2 S-Adenosyl-L-methionine + UroporphyrinogenIII => 2 S-Adenosyl-homocysteine + H+ + Precorrin 2 in the cytosol. S-Adenosyl-L-methionine:uroporphyrin-III C-methyltransferase (EC 2.1.1.107), no gene assigned.
- NAD + Precorrin 2 => NADH + 2 H+ + Sirohydrochlorin in the cytosol. S-Adenosyl-L-methionine:uroporphyrin-III C-methyltransferase (EC 1.3.1.76), no gene assigned.
- Sirohydrochlorin + Fe2+ => 2 H+ + Siroheme in the cytosol. S-Adenosyl-L-methionine:uroporphyrin-III C-methyltransferase (EC 4.99.1.4), no gene assigned.
- Nicotinate ribonucleotide + Dimethylbenzimidazole => H+ + Niacin + alpha-Ribazole 5'-phosphate in the cytosol. Nicotinate-nucleotide:dimethylbenzimidazole phospho-D-ribosyltransferase (EC 2.4.2.21), no gene assigned.
- H2O + alpha-Ribazole 5'-phosphate => Phosphate + alpha-Ribazole in the cytosol. alpha-ribazole 5-phosphate phosphatase (EC 3.1.3.73), no gene assigned.

Genes: 337330_._6_._peg_._1964, 337330_._6_._peg_._999, 337330_._6_._peg_._2686

Subsystem: Porphyrin and chlorophyll metabolism